S91_minglc_871_04-11-2021 (andreas-wagner-uzh/community-assembly-2022): beta-Alanine metabolism
Organism: an organism or community that the file does not name
3 reactions.
The model file names no subsystems; reactions are grouped by the subsystem or pathway that their identifiers have in BiGG, VMH, KEGG or MetaCyc, so a group may be only a fragment of its pathway.

1. 3-hydroxypropanoate:NAD+ oxidoreductase (R01608)
   NAD + 3hpp <=> NADH + H+ + 3-Oxopropanoate  (cytosol)

2. 3-Oxopropanoate:NADP+ oxidoreductase (decarboxylating, (R00706)
   NADP + CoA + 3-Oxopropanoate => NADPH + CO2 + Acetyl-CoA + H+  (cytosol)

3. 3-Hydroxypropionyl-CoA hydro-lyase (R03045)
   3-Hydroxypropanoyl-CoA <=> H2O + Acrylyl-CoA  (cytosol)